Mada106 (Talon-Jost/SynCom): erythro-tetrahydrobiopterin biosynthesis I
Organism: an organism or community that the file does not name
5 reactions and 1 gene.

- H2O + GTP -> 2 H+ + Formate + 7,8-Dihydroneopterin 3'-triphosphate in the cytosol. GTP 7,8-8,9-dihydrolase (EC 3.5.4.16), encoded by gnl_DSMZ_unitig_0_quiver_consensus_2641159_2640614. KEGG R00424; MetaNetX MNXR100453.
- H2O + Formamidopyrimidine nucleoside triphosphate <-> H+ + Formate + 2,5-Diaminopyrimidine nucleoside triphosphate in the cytosol. formamidopyrimidine nucleoside triphosphate amidohydrolase (EC 3.5.4.16), encoded by gnl_DSMZ_unitig_0_quiver_consensus_2641159_2640614. MetaNetX MNXR105382.
- 2,5-Diaminopyrimidine nucleoside triphosphate <-> 2,5-Diamino-6-(5'-triphosphoryl-3',4'-trihydroxy-2'-oxopentyl)- amino-4-oxopyrimidine in the cytosol. 2,5-Diaminopyrimidine nucleoside triphosphate mutase (EC 3.5.4.16), encoded by gnl_DSMZ_unitig_0_quiver_consensus_2641159_2640614. KEGG R05048; MetaNetX MNXR105383.
- 2,5-Diamino-6-(5'-triphosphoryl-3',4'-trihydroxy-2'-oxopentyl)- amino-4-oxopyrimidine -> H2O + 7,8-Dihydroneopterin 3'-triphosphate in the cytosol. 2-Amino-4-hydroxy-6-(erythro-1,2,3-trihydroxypropyl) dihydropteridine triphosphate hydrolase (EC 3.5.4.16), encoded by gnl_DSMZ_unitig_0_quiver_consensus_2641159_2640614. KEGG R04639; MetaNetX MNXR105370.
- H2O + GTP -> H+ + Formamidopyrimidine nucleoside triphosphate in the cytosol. GTP 8,9-hydrolase (EC 3.5.4.16), encoded by gnl_DSMZ_unitig_0_quiver_consensus_2641159_2640614. MetaNetX MNXR105308.